# Cardiolipin Biosynthesis CL(a-13:0/14:0/19:0/23:0) (SMP0675251)

Organism: Rattus norvegicus
Category: Metabolite Pathway / Metabolic
Propagated by homology from SMP0230640

## Description
Cardiolipin (CL) is an important component of the inner mitochondrial membrane where it constitutes about 20% of the total lipid composition. It is essential for the optimal function of numerous enzymes that are involved in mitochondrial energy metabolism (Wikipedia). Cardiolipin biosynthesis occurs mainly in the mitochondria, but there also exists an alternative synthesis route for CDP-diacylglycerol that takes place in the endoplasmic reticulum. This second route may supplement this pathway. All membrane-localized enzymes are coloured dark green in the image. First, dihydroxyacetone phosphate (or glycerone phosphate) from glycolysis is used by the cytosolic enzyme glycerol-3-phosphate dehydrogenase [NAD(+)] to synthesize sn-glycerol 3-phosphate. Second, the mitochondrial outer membrane enzyme glycerol-3-phosphate acyltransferase esterifies an acyl-group to the sn-1 position of sn-glycerol 3-phosphate to form 1-acyl-sn-glycerol 3-phosphate (lysophosphatidic acid or LPA). Third, the enzyme 1-acyl-sn-glycerol-3-phosphate acyltransferase converts LPA into phosphatidic acid (PA or 1,2-diacyl-sn-glycerol 3-phosphate) by esterifying an acyl-group to the sn-2 position of the glycerol backbone. PA is then transferred to the inner mitochondrial membrane to continue cardiolipin synthesis. Fourth, magnesium-dependent phosphatidate cytidylyltransferase catalyzes the conversion of PA into CDP-diacylglycerol. Fifth, CDP-diacylglycerol--glycerol-3-phosphate 3-phosphatidyltransferase synthesizes phosphatidylglycerophosphate (PGP). Sixth, phosphatidylglycerophosphatase and protein-tyrosine phosphatase dephosphorylates PGP to form phosphatidylglycerol (PG). Last, cardiolipin synthase catalyzes the synthesis of cardiolipin by transferring a phosphatidyl group from a second CDP-diacylglycerol to PG. It requires a divalent metal cation cofactor.

## References
PMID 15057822, PMID 22673903, PMID 15489334, PMID 15632090